iTpar (maureencarey/paradigm): Redox Metabolism
Organism: an organism or community that the file does not name
3 reactions.
The model file names no subsystems; reactions are grouped by the subsystem or pathway that their identifiers have in BiGG, VMH, KEGG or MetaCyc, so a group may be only a fragment of its pathway.

reaction | equation | compartment | EC | gene rule | PMID
FRDO2r | Reduced adrenal ferredoxin + 2 NADP+ => Oxidized adrenal ferredoxin + 2 NADPH | cytoplasm | 1.18.1.6 | - | -
FRDO3r | Reduced adrenal ferredoxin + 2 NAD+ => Oxidized adrenal ferredoxin + 2 NADH | cytoplasm | - | - | -
CYTBD2 | 2 H+ [cytoplasm] + Menaquinol 8 [cytoplasm] + 0.5 O2 [cytoplasm] => H2O [cytoplasm] + 2 H+ [extracellular] + Menaquinone 8 [cytoplasm] | several | - | - | -